2015_07_15_model (marichards/methanococcus): Reactions with no subsystem
Organism: an organism or community that the file does not name
39 reactions and 29 genes.

reaction | equation | compartment | EC | gene rule | PMID
rxn00245_c0: R-Tartrate hydro-lyase | Tartrate → H2O + Oxaloacetate | cytosol | 4.2.1.32, 4.2.1.81 | mmp1548 or mmp0130 | -
rxn00258_c0: Malonyl-CoA:pyruvate carboxyltransferase | Acetyl-CoA + Oxaloacetate → Pyruvate + Malonyl-CoA | cytosol | 2.1.3.1 | - | -
rxn09429_c0: fatty acid synthase (n-C18:0) | 3 H + 2 NADPH + Palmitate + Malonyl-CoA → CO2 + CoA + H2O + 2 NADP + Octadecanoate (n-C18:0) | cytosol | 2.3.1.85 | - | -
rxn08019_c0: acyl-[acyl-carrier-protein] synthetase  (n-C18:0) | H + ATP + Octadecanoate (n-C18:0) + ACP → PPi + AMP + Octadecanoyl-ACP | cytosol | 6.2.1.20 | - | -
rxn10954_c0: C180SN | 7 CO2 + 8 H2O + 16 NADP + 7 ACP + Octadecanoyl-ACP → 23 H + 16 NADPH + 7 Malonyl-acyl-carrierprotein- + Acetoacetyl-ACP | cytosol | - | - | -
rxn08766_c0: beta-ketoacyl-ACP synthase (2) | CO2 + CoA + Acetoacetyl-ACP → H + Acetyl-CoA + Malonyl-acyl-carrierprotein- | cytosol | 2.3.1.180 | mmp1211 | -
rxn05744_c0: b-ketoacyl synthetase (n-C14:0) | 17 H + Acetyl-CoA + 12 NADPH + 6 Malonyl-CoA → 6 CO2 + 7 CoA + 5 H2O + 12 NADP + Myristic_acid | cytosol | 2.3.1.41 | - | -
rxn09433_c0: fatty acid synthase (n-C16:0) | 3 H + 2 NADPH + Myristic_acid + Malonyl-CoA → CO2 + CoA + H2O + 2 NADP + Palmitate | cytosol | 2.3.1.85 | - | -
rxn05109_c0: Citramalate_synthase | Acetyl-CoA + H2O + Pyruvate → H + CoA + Citramalate | cytosol | 2.3.3.-, 2.3.1.182 | mmp1018 | -
rxn02749_c0: (R)-2-Methylmalate hydro-lyase | Citramalate ⇌ H2O + Citraconate | cytosol | 4.2.1.35 | mmp1149 | -
rxn02751_c0: Isopropylmalate_isomerase | 2 H + H2O + Citraconate ⇌ H2 + D-erythro-3-methylmalate | cytosol | - | mmp1480 | -
rxn00735_c0: Methylmalate_dehydrogenase | NAD + H2 + D-erythro-3-methylmalate ⇌ 2 H + CO2 + NADH + 2-Oxobutyrate | cytosol | 1.1.1.85 | mmp0539 | -
rxn08043_c0: 2-aceto-2-hydroxybutanoate synthase | H + Pyruvate + 2-Oxobutyrate → CO2 + 2-Aceto-2-hydroxybutanoate | cytosol | 4.1.3.18 | mmp0650 or mmp0651 | -
rxn08764_c0: ketol-acid reductoisomerase (2-Acetolactate) | H + NADPH + 2-Aceto-2-hydroxybutanoate ⇌ NADP + 2_3-Dihydroxy-3-methylvalerate | cytosol | 1.1.1.86 | mmp0654 | -
CODH: Carbon monoxide dehydrogenase | 3 H + CO2 + Reducedferredoxin ⇌ H2O + Oxidizedferredoxin + 0.5 H2 + CO | cytosol | - | mmp0979 and mmp0980 and mmp0981 and mmp0982 and mmp0983 and mmp0984 and mmp0985 | -
ACS: Acetyl-CoA synthase | CoA + 5-Methyl-H4MPT + 0.5 H2 + CO ⇌ H + Acetyl-CoA + H4MPT | cytosol | 6.2.1.1 | mmp0979 and mmp0980 and mmp0981 and mmp0982 and mmp0983 and mmp0984 and mmp0985 | -
rxn10561_c0: indolepyruvate ferredoxin oxidoreductase | CoA + Oxidizedferredoxin + Indole-3-pyruvate ⇌ H + CO2 + Reducedferredoxin + S-2-(indol-3-yl)acetyl-CoA | cytosol | - | (mmp0315 and mmp0316) or (mmp0713 and mmp0714) | -
rxn04675_c0: isochorismate:2-oxoglutarate:cyclodienyltransferase(decarboxylating, | CO2 + Pyruvate + SHCHC → H + 2-Oxoglutarate + Isochorismate | cytosol | 2.5.1.64, 4.1.1.71, 4.1.3.- | - | -
rxn01999_c0: dTDP-4-amino-4,6-dideoxy-D-glucose:2-oxoglutarate aminotransferase | 2-Oxoglutarate + dTDP-4-amino-4_6-dideoxy-D-glucose ⇌ L-Glutamate + dTDP-4-oxo-6-deoxy-D-glucose | cytosol | 2.6.1.33 | mmp0351 | -
rxn07741_c0: LL-2,6-diaminoheptanedioate:2-Oxoglutarate aminotransferase | H + H2O + L-Glutamate + tetrahydrodipicolinate ⇌ 2-Oxoglutarate + LL-2_6-Diaminopimelate | cytosol | 4.2.1.- | mmp1527 | -
rxn00249_c0: (S)-Malate:NADP+ oxidoreductase | H + NADPH + Oxaloacetate → NADP + L-Malate | cytosol | 1.1.1.82 | mmp0645 | -
rxn01208_c0: 2-Oxo-4-methyl-3-carboxypentanoate decarboxylation | H + 2-isopropyl-3-oxosuccinate → CO2 + 4MOP | cytosol | - | - | -
rxn13477_c0: Hexaprenyl-pyrophosphate-synthase | 3 PPi + all-trans-Hexaprenyl_diphosphate → 3 Isopentenyldiphosphate + Farnesyldiphosphate | cytosol | 2.5.1.83 | - | -
rxn02269_c0: (S)-3-methyl-2-oxopentanoate:NAD+ 2-oxidoreductase | CoA + NAD + 3MOP → CO2 + NADH + 2-Methylbutyryl-CoA | cytosol | 1.2.1.25 | mmp1259 | -
rxn00119_c0: ATP:nucleoside-phosphate phosphotransferase | ATP + UMP → ADP + UDP | cytosol | 2.7.4.4, 2.7.4.14, 2.7.4.22, 2.7.4.- | mmp0385 | -
rxn00833_c0: 5'-Inosinate phosphoribohydrolase | ribose-5-phosphate + HYXN → H2O + IMP | cytosol | 3.2.2.12 | - | -
rxn08349_c0: 2,3-diketo-5-methylthio-1-phosphopentane degradation reaction | 3 H2O + 2 NAD + 2_3-diketo5-methylthio-1-phosphopentane → 5 H + Phosphate + Formate + 2 NADH + 4-methylthio_2-oxobutyrate | cytosol | - | - | -
rxn05023_c0: rxn05023 | H2O + 1_4-Dihydroxy-2-naphthoyl-CoA → H + CoA + 1-4-Dihydroxy-2-naphthoate | cytosol | 3.1.2.- | - | -
rxn11676_c0: acetyl-phosphate ammonia:thioredoxin disulfide | 2 H + Reduced thioredoxin + Phosphate + Glycine → Oxidized thioredoxin + H2O + NH3 + Acetylphosphate | cytosol | 1.21.4.2 | - | -
rxn05909_c0: L-Serine hydro-lyase (adding homocysteine) | H2S + L-Serine → H2O + L-Cysteine | cytosol | 4.2.1.22 | - | -
Tfr: Thiol:fumarate reductase | Fumarate + CoM + HTP → Succinate + CoM-S-S-CoB | cytosol | - | mmp1277 and mmp1067 | -
rxn00559_c0: D-Mannose-6-phosphate ketol-isomerase | D-mannose-6-phosphate ⇌ D-fructose-6-phosphate | cytosol | 5.3.1.8 | - | -
rxn02262_c0: ATP:6-deoxy-L-galactose 1-phosphotransferase | ATP + L-Fucose ⇌ ADP + L-Fucose1-phosphate | cytosol | 2.7.1.52 | - | -
rxn01431_c0: GTP:L-fucose-1-phosphate guanylyltransferase | GTP + L-Fucose1-phosphate ⇌ PPi + GDP-L-fucose | cytosol | 2.7.7.30 | - | -
FNO: F420:NADP oxidoreductase | NADP + Reduced_coenzyme_F420 ⇌ H + NADPH + Coenzyme_F420 | cytosol | - | mmp1550 | -
H4MPT3M2Om: 5,10-Methylenetetrahydromethanopterin 3-Methyl-2-oxobutanoate methyltransferase | H2O + 3-Methyl-2-oxobutanoate + 5_10-Methylenetetrahydromethanopterin → H4MPT + 2-Dehydropantoate | cytosol | - | - | -
H4MPTdUMPm: 5,10-Methylenetetrahydromethanopterin dUMP C-methyltransferase | dUMP + 5_10-Methylenetetrahydromethanopterin → dTMP + 7,8-Dihydromethanopterin | cytosol | - | - | -
rxn02430_c0: Dihydromethanopterin reductase | H + NADPH + 7,8-Dihydromethanopterin → NADP + H4MPT | cytosol | 1.5.1.47 | - | -
FH4MPTAf: Formyl-H4MPT AICAR Formyltransferase | AICAR + 5-Formyl-H4MPT → H4MPT + FAICAR | cytosol | - | - | -

Genes: mmp1548, mmp0130, mmp0351, mmp1211, mmp1259, mmp0385, mmp1527, mmp1018, mmp1149, mmp1480, mmp0539, mmp0650, mmp0651, mmp0654, mmp0315, mmp0316, mmp0713, mmp0714, mmp0645, mmp1277, mmp1067, mmp0979, mmp0980, mmp0981, mmp0982, mmp0983, mmp0984, mmp0985, mmp1550